One subsystem of Cecum.out.p_ctg.gfa.seq.fa.len.circular.fa.120 (ParkinsonLab/ChickenGIT_modeling), a genome-scale metabolic model of an organism or community that the file does not name: 6 reactions and 5 genes.

- D-Glucosamine1-phosphate <-> D-Glucosamine phosphate in the cytosol. D-Glucosamine 1-phosphate 1,6-phosphomutase (EC 5.4.2.10), encoded by Cecum_out_p_ctg_gfa_seq_fa_len_circular__1792712_1791357. KEGG R02060; MetaNetX MNXR102526.
- Acetyl-CoA + D-Glucosamine1-phosphate -> H+ + CoA + N-Acetyl-D-glucosamine1-phosphate in the cytosol. Acetyl-CoA:D-glucosamine-1-phosphate N-acetyltransferase (EC 2.3.1.157), encoded by Cecum_out_p_ctg_gfa_seq_fa_len_circular__993335_994579.
- UTP + N-Acetyl-D-glucosamine1-phosphate <-> PPi + UDP-N-acetylglucosamine in the cytosol. UTP:N-acetyl-alpha-D-glucosamine-1-phosphate uridylyltransferase (EC 2.7.7.23), encoded by Cecum_out_p_ctg_gfa_seq_fa_len_circular__993335_994579.
- Phosphoenolpyruvate + UDP-N-acetylglucosamine -> Phosphate + UDP-N-acetylglucosamine enolpyruvate in the cytosol. Phosphoenolpyruvate:UDP-N-acetyl-D-glucosamine 1-carboxyvinyl-transferase (EC 2.5.1.7), encoded by Cecum_out_p_ctg_gfa_seq_fa_len_circular__647733_648989 or Cecum_out_p_ctg_gfa_seq_fa_len_circular__892482_893711. KEGG R00660; MetaNetX MNXR105032.
- H+ + NADH + UDP-N-acetylglucosamine enolpyruvate -> NAD + UDP-MurNAc in the cytosol. UDP-N-acetylmuramate:NADP+ oxidoreductase (EC 1.3.1.98, 1.1.1.158), encoded by Cecum_out_p_ctg_gfa_seq_fa_len_circular__1892179_1891289. MetaNetX MNXR108012.
- H+ + NADPH + UDP-N-acetylglucosamine enolpyruvate -> NADP + UDP-MurNAc in the cytosol. UDP-N-acetylmuramate:NADP+ oxidoreductase (EC 1.3.1.98, 1.1.1.158), encoded by Cecum_out_p_ctg_gfa_seq_fa_len_circular__1892179_1891289. MetaNetX MNXR105041.

Genes: Cecum_out_p_ctg_gfa_seq_fa_len_circular__993335_994579, Cecum_out_p_ctg_gfa_seq_fa_len_circular__647733_648989, Cecum_out_p_ctg_gfa_seq_fa_len_circular__892482_893711, Cecum_out_p_ctg_gfa_seq_fa_len_circular__1792712_1791357, Cecum_out_p_ctg_gfa_seq_fa_len_circular__1892179_1891289

Subsystem: peptidoglycan recycling I